AGORA2 Escherichia coli KTE65: Flavonoid, isoflavonoid, and polyphenol metabolism
Organism: Escherichia coli KTE65
23 reactions and 22 genes.

- S-Adenosyl-L-methionine + zymosterol <=> S-Adenosyl-L-homocysteine + Fecosterol + H+ in the cytosol. S-Adenosyl-L-methionine:zymosterol C-methyltransferase, encoded by A1U3_RS09910 or WP_000816232.1.
- S-Adenosyl-L-methionine + Cycloartenol <=> 24-Methylenecycloartanol + S-Adenosyl-L-homocysteine + H+ in the cytosol. S-Adenosyl-L-methionine: Cycloartenol Methyltransferase, encoded by WP_000816232.1 or A1U3_RS09910.
- Protein N6,N6-dimethyl-L-lysine + S-Adenosyl-L-methionine <=> Protein N6,N6,N6-trimethyl-L-lysine + S-Adenosyl-L-homocysteine in the cytosol. S-Adenosyl-L-methionine:cytochrome-c-L-lysine N6-methyltransferase, encoded by A1U3_RS13165.
- S-Adenosyl-L-methionine + Calmodulin L-lysine <=> S-Adenosyl-L-homocysteine + Calmodulin N6-methyl-L-lysine + H+ in the cytosol. S-Adenosyl-L-methionine:calmodulin-L-lysine N6-methyltransferase, encoded by A1U3_RS13165.
- 16-Methoxy-2,3-dihydro-3-hydroxytabersonine + S-Adenosyl-L-methionine <=> S-Adenosyl-L-homocysteine + Deacetoxyvindoline + H+ in the cytosol. S-adenosyl-L-methionine:16-methoxy-2,3-dihydro-3-hydroxytabersonine N-methyltransferase, encoded by A1U3_RS00335 or WP_000805462.1.
- S-Adenosyl-L-methionine + Apigenin <=> Acacetin + S-Adenosyl-L-homocysteine + H+ in the cytosol. S-Adenosyl-L-methionine:5,7,4-trihydroxyflavone 4-O-methyltransferase, encoded by A1U3_RS16305 or WP_000098896.1.
- Caffeoyl-CoA + Pelargonidin 3,5-di-beta-D-glucoside <=> CoA + H+ + Pelargonidin 3-glucoside 5-caffeoylglucoside in the cytosol. hydroxycinnamoyl-CoA:anthocyanidin 3,5-diglucoside 5-O-glucoside-6-O-hydroxycinnamoyltransferase, encoded by A1U3_RS05035.
- Caffeoyl-CoA + Delphinidin 3,5-diglucoside <=> CoA + Delphinidin 3-glucoside 5-caffoyl-glucoside + H+ in the cytosol. hydroxycinnamoyl-CoA:anthocyanidin 3,5-diglucoside 5-O-glucoside-6-O-hydroxycinnamoyltransferase, encoded by A1U3_RS05035.
- 4-coumaroyl-CoA(4-) + Pelargonidin 3,5-di-beta-D-glucoside <=> Pelargonidin 3-O-beta-D-glucoside 5-O-(6-coumaroyl-beta-D-glucoside) + CoA in the cytosol. hydroxycinnamoyl-CoA:anthocyanidin 3,5-diglucoside 5-O-glucoside-6-O-hydroxycinnamoyltransferase, encoded by A1U3_RS05035.
- 4-coumaroyl-CoA(4-) + Delphinidin 3,5-diglucoside <=> Delphinidin 3-O-beta-D-glucoside 5-O-(6-coumaroyl-beta-D-glucoside) + CoA in the cytosol. hydroxycinnamoyl-CoA:anthocyanidin 3,5-diglucoside 5-O-glucoside-6-O-hydroxycinnamoyltransferase, encoded by A1U3_RS05035.
- Caffeoyl-CoA + Cyanin <=> Cyanidin 3-glucoside 5-caffeoylglucoside + CoA + H+ in the cytosol. hydroxycinnamoyl-CoA:anthocyanidin 3,5-diglucoside 5-O-glucoside-6-O-hydroxycinnamoyltransferase, encoded by A1U3_RS05035.
- 4-coumaroyl-CoA(4-) + Cyanin <=> Cyanidin 3-O-beta-D-glucoside 5-O-(6-coumaroyl-beta-D-glucoside) + CoA in the cytosol. hydroxycinnamoyl-CoA:anthocyanidin 3,5-diglucoside 5-O-glucoside-6-O-hydroxycinnamoyltransferase, encoded by A1U3_RS05035.
- Kievitone hydrate <=> H2O + Kievitone in the cytosol. Kievitone-hydrate hydro-lyase, encoded by A1U3_RS17700.
- 4-Methylumbelliferyl acetate + H2O <=> Acetate + H+ + Hymecromone in the cytosol. 4-Methylumbelliferyl-acetate acylhydrolase, encoded by WP_000801795.1 or A1U3_RS22740.
- anthranilate + Malonyl-CoA <=> CoA + N-Malonylanthranilate in the cytosol. Malonyl-CoA:anthranilate N-malonyltransferase, encoded by A1U3_RS00185 or WP_001186656.1.
- NAD+ + (R)-Mandelate <=> Benzoylformate + H+ + NADH in the cytosol. (R)-mandelate:NAD+ 2-oxidoreductase, encoded by WP_000799949.1 or WP_001289178.1 or A1U3_RS06625.
- O2 + Quercetin <=> 2-Protocatechoylphloroglucinolcarboxylate + carbon monoxide in the cytosol. quercetin:oxygen 2,3-oxidoreductase (decyclizing), encoded by WP_000639816.1.
- H2O + NAD+ + (R)-(+)-Citronellal <=> Citronellate + 2 H+ + NADH in the cytosol. (R)-(+)-Citronellal:NAD+ Oxidoreductase, encoded by WP_000799949.1 or WP_001289178.1 or A1U3_RS06625.
- H2O + NAD+ + (S)-3,7-Dimethyloct-6-enal <=> Citronellate + 2 H+ + NADH in the cytosol. (S)-(-)-Citronellal:NAD+ Oxidoreductase, encoded by A1U3_RS06625 or WP_001289178.1 or WP_000799949.1.
- NADP+ + Thiomorpholine 3-carboxylate <=> 3,4-Dehydrothiomorpholine-3-carboxylate + H+ + NADPH in the cytosol. thiomorpholine-3-carboxylate:NADP+ 5,6-oxidoreductase, encoded by WP_001028100.1 or WP_001179442.1 or A1U3_RS20290.
- NAD+ + Thiomorpholine 3-carboxylate <=> 3,4-Dehydrothiomorpholine-3-carboxylate + H+ + NADH in the cytosol. thiomorpholine-3-carboxylate:NAD+ 5,6-oxidoreductase, encoded by WP_001028100.1 or A1U3_RS20290 or WP_001179442.1.
- Violaxanthin <=> Neoxanthin in the cytosol. violaxanthin-neoxanthin isomerase (epoxide-opening), encoded by A1U3_RS01030 or A1U3_RS21260.
- 9-cis-Neoxanthin <=> 9-cis-Violaxanthin in the cytosol. violaxanthin-neoxanthin isomerase (epoxide-opening), encoded by A1U3_RS01030 or A1U3_RS21260.